CoA synthesis in Staphylococcus aureus M0994
Subsystem of AGORA2 Staphylococcus aureus M0994, a genome-scale metabolic model of Staphylococcus aureus M0994, version 2.01. It holds 11 reactions and 10 genes.

1. acyl-carrier protein synthase (ACPS1), EC 2.7.8.7
   apoprotein + CoA => acyl carrier protein + H+ + adenosine 3,5-bismonophosphate(4-)  (cytosol)
   Genes: WUQ_RS12070

2. 3-methyl-2-oxobutanoate hydroxymethyltransferase (MOHMT), EC 2.1.2.11
   3-methyl-2-oxobutanoate + H2O + 5,10-Methylenetetrahydrofolate => 2-Dehydropantoate + 5,6,7,8-Tetrahydrofolate  (cytosol)
   Genes: 1169258.3.2102.peg

3. 2-dehydropantoate 2-reductase (DPR), EC 1.1.1.169
   2-Dehydropantoate + H+ + NADPH => NADP+ + (R)-Pantoate  (cytosol)
   Genes: 1169258.3.1946.peg or 1169258.3.2103.peg

4. pantothenate synthase (PANTS), EC 6.3.2.1
   beta-alanine + ATP + (R)-Pantoate => AMP + H+ + (R)-Pantothenate + Diphosphate  (cytosol)
   Genes: 1169258.3.2101.peg

5. Pantothenate Kinase (PNTK), EC 2.7.1.33
   ATP + (R)-Pantothenate => D-4-Phosphopantothenate + ADP + H+  (cytosol)
   Genes: 1169258.3.1638_8.peg

6. Phosphopantothenate-Cysteine Ligase (PPNCL3), EC 6.3.2.-, 6.3.2.5
   D-4-Phosphopantothenate + ATP + L-cysteine => N-((R)-4-Phosphopantothenoyl)-L-cysteine + AMP + H+ + Diphosphate  (cytosol)
   Genes: WUQ_RS07430

7. Phosphopantothenoylcysteine Decarboxylase (PPCDC), EC 4.1.1.36
   N-((R)-4-Phosphopantothenoyl)-L-cysteine + H+ => CO2 + Pantetheine 4-phosphate  (cytosol)
   Genes: 1169258.3.669.peg

8. Phosphopantetheine Adenylyltransferase (Ec 2.7.7.3) (PTPAT)
   ATP + H+ + Pantetheine 4-phosphate => Dephospho-CoA + Diphosphate  (cytosol)
   Genes: 1169258.3.579_15.peg

9. Dephospho Coenzyme A Kinase (DPCOAK), EC 2.7.1.24
   ATP + Dephospho-CoA => ADP + CoA + H+  (cytosol)
   Genes: 1169258.3.1216_12.peg

10. ATP:Pantothenate 4-Phosphotransferase (r0578), EC 2.7.1.33
   ATP + pantetheine <=> ADP + H+ + Pantetheine 4-phosphate  (cytosol)
   Genes: 1169258.3.1638_8.peg

11. (R)-4-Phosphopantothenate:L-Cysteine Ligase Ec:6.3.2.5 (r0671)
   D-4-Phosphopantothenate + CTP + L-cysteine => N-((R)-4-Phosphopantothenoyl)-L-cysteine + CMP + H+ + Diphosphate  (cytosol)
   Genes: 1169258.3.669.peg